Cardiolipin Biosynthesis CL(a-13:0/i-19:0/i-18:0/i-20:0) (SMP0047742, PW048648)

Organism: Homo sapiens
Category: Disease

Description
Cardiolipin (CL) is an important component of the inner mitochondrial membrane where it constitutes about 20% of the total lipid composition. It is essential for the optimal function of numerous enzymes that are involved in mitochondrial energy metabolism. (Wikipedia) Cardiolipin biosynthesis occurs mainly in the mitochondria, but there also exists an alternative synthesis route for CDP-diacylglycerol that takes place in the endoplasmic reticulum. This second route may supplement this pathway. All membrane-localized enzymes are coloured dark green in the image. First, dihydroxyacetone phosphate (or glycerone phosphate) from glycolysis is used by the cytosolic enzyme glycerol-3-phosphate dehydrogenase [NAD(+)] to synthesize sn-glycerol 3-phosphate. Second, the mitochondrial outer membrane enzyme glycerol-3-phosphate acyltransferase esterifies an acyl-group to the sn-1 position of sn-glycerol 3-phosphate to form 1-acyl-sn-glycerol 3-phosphate (lysophosphatidic acid or LPA). Third, the enzyme 1-acyl-sn-glycerol-3-phosphate acyltransferase converts LPA into phosphatidic acid (PA or 1,2-diacyl-sn-glycerol 3-phosphate) by esterifying an acyl-group to the sn-2 position of the glycerol backbone. PA is then transferred to the inner mitochondrial membrane to continue cardiolipin synthesis. Fourth, magnesium-dependent phosphatidate cytidylyltransferase catalyzes the conversion of PA into CDP-diacylglycerol. Fifth, CDP-diacylglycerol--glycerol-3-phosphate 3-phosphatidyltransferase synthesizes phosphatidylglycerophosphate (PGP). Sixth, phosphatidylglycerophosphatase and protein-tyrosine phosphatase dephosphorylates PGP to form phosphatidylglycerol (PG). Last, cardiolipin synthase catalyzes the synthesis of cardiolipin by transferring a phosphatidyl group from a second CDP-diacylglycerol to PG. It requires a divalent metal cation cofactor. Newly synthesized cardiolipins undergo remodeling, a process carried out by the enzyme tafazzin. A mutated tafazzin gene disrupts this post-synthetic remodeling and causes Barth syndrome (BTHS), an X-linked human disease (PMID: 16973164). BTHS patients seem to lack acyl specificity and consequently, many potential cardiolipin species can exist (PMID: 16226238).

Steps
1. NADH + Dihydroxyacetone phosphate + Hydrogen Ion => NAD + Glycerol 3-phosphate; enzyme: Glycerol-3-phosphate dehydrogenase [NAD(+)], cytoplasmic (GPD1)
2. Anteisotridecanoyl-CoA + Glycerol 3-phosphate => Coenzyme A + LPA(a-13:0/0:0); enzyme: Glycerol-3-phosphate acyltransferase 1, mitochondrial (GPAM)
3. LPA(a-13:0/0:0) + Isononadecanoyl-CoA => Coenzyme A + PA(a-13:0/i-19:0); enzyme: 1-acyl-sn-glycerol-3-phosphate acyltransferase epsilon (AGPAT5)
4. Cytidine triphosphate + PA(a-13:0/i-19:0) => CDP-DG(a-13:0/i-19:0) + Pyrophosphate; enzyme: Phosphatidate cytidylyltransferase 2 (CDS2); EC 2.7.7.41
5. CDP-DG(a-13:0/i-19:0) + Glycerol 3-phosphate => Cytidine monophosphate + PGP(a-13:0/i-19:0); enzyme: CDP-diacylglycerol--glycerol-3-phosphate 3-phosphatidyltransferase, mitochondrial (PGS1); EC 2.7.8.5
6. Water + PGP(a-13:0/i-19:0) => PG(a-13:0/i-19:0) + Phosphate; enzyme: Phosphatidylglycerophosphatase and protein-tyrosine phosphatase 1 (PTPMT1)
7. PG(a-13:0/i-19:0) + CDP-DG(i-18:0/i-20:0) => Cytidine monophosphate + CL(a-13:0/i-19:0/i-18:0/i-20:0); enzyme: Cardiolipin synthase (CRLS1)

Linked pathways
Glycolysis via Dihydroxyacetone phosphate

Proteins
Phosphatidate cytidylyltransferase 2 (CDS2, O95674); Cardiolipin synthase (CRLS1, Q9UJA2); CDP-diacylglycerol--glycerol-3-phosphate 3-phosphatidyltransferase, mitochondrial (PGS1, Q32NB8); Glycerol-3-phosphate acyltransferase 1, mitochondrial (GPAM, Q9HCL2); Glycerol-3-phosphate dehydrogenase [NAD(+)], cytoplasmic (GPD1, P21695); Phosphatidylglycerophosphatase and protein-tyrosine phosphatase 1 (PTPMT1, Q8WUK0); 1-acyl-sn-glycerol-3-phosphate acyltransferase epsilon (AGPAT5, Q9NUQ2)

Metabolites
Anteisotridecanoyl-CoA; CDP-DG(a-13:0/i-19:0); CDP-DG(i-18:0/i-20:0); CL(a-13:0/i-19:0/i-18:0/i-20:0); Coenzyme A; Cytidine monophosphate; Cytidine triphosphate; Dihydroxyacetone phosphate; Glycerol 3-phosphate; Hydrogen Ion; Isononadecanoyl-CoA; LPA(a-13:0/0:0); NAD; NADH; PA(a-13:0/i-19:0); PG(a-13:0/i-19:0); PGP(a-13:0/i-19:0); Phosphate; Pyrophosphate; Water

References
PMID 16678169, PMID 21173190, PMID 22409430, PMID 18238778, PMID 16460752, PMID 24549054, PMID 7772607, PMID 14702039, PMID 17974005